Butanoate metabolism in Limosilactobacillus reuteri
Subsystem of Lactobacillus reuteri strain TMW1.112 (Tjmoutinho/Lactobacillus), a genome-scale metabolic model of Limosilactobacillus reuteri. It holds 3 reactions and 2 genes.
The model file names no subsystems; reactions are grouped by the subsystem or pathway that their identifiers have in BiGG, VMH, KEGG or MetaCyc, so a group may be only a fragment of its pathway.

reaction | equation | compartment | EC | gene rule | PMID
rxn02112_c: (R,R)-Butane-2,3-diol:NAD+ oxidoreductase | NAD + BDOH <=> NADH + H+ + ACTN | cytosol | 1.1.1.4 | 1598__SBML_DOT\SBML_DOT__peg_._1466 | -
rxn02115_c: (R)-Acetoin racemase | ACTN <=> (S)-Acetoin | cytosol | 5.1.2.4 | 1598__SBML_DOT\SBML_DOT__peg_._615 | -
rxn01685_c: Acetoin:NAD+ oxidoreductase | NAD + ACTN <=> NADH + H+ + DTYL | cytosol | 1.1.1.-, 1.1.1.304, 1.1.1.5 | 1598__SBML_DOT\SBML_DOT__peg_._1466 | -

Genes: 1598__SBML_DOT\SBML_DOT__peg_._1466, 1598__SBML_DOT\SBML_DOT__peg_._615